One subsystem of B_wexlerae (DriesClose/Validation-PaRMMoSaHN), a genome-scale metabolic model of an organism or community that the file does not name: 4 reactions and 1 gene.

reaction | equation | compartment | EC | gene rule | PMID
Isopentenyl-diphosphate delta3-delta2-isomerase | Isopentenyldiphosphate <=> DMAPP | cytosol | 5.3.3.2 | - | -
Dimethylallyl-diphosphate:isopentenyl-diphosphate | Isopentenyldiphosphate + DMAPP <=> PPi + H+ + Geranyldiphosphate | cytosol | 2.5.1.1 | KMAKEL_15590 | -
Geranyl-diphosphate:isopentenyl-diphosphate geranyltrans-transferase | Isopentenyldiphosphate + Geranyldiphosphate => PPi + H+ + Farnesyldiphosphate | cytosol | 2.5.1.10 | KMAKEL_15590 | -
Isopentenyl phosphate isomerase | Isopentenyl phosphate <=> DMAP | cytosol | 5.3.3.2 | - | -

Subsystem: bisabolene biosynthesis (engineered)